# Riboflavin metabolism - Sphingomonas sp. CL5.1
KEGG pathway spcl00740
Organism: Sphingomonas sp. CL5.1 (Prokaryotes > Bacteria > Alphaproteobacteria > Sphingomonas)
Derived from the reference map by orthology, which does not show that the pathway is active here.
Class: Metabolism > Metabolism of cofactors and vitamins

Riboflavin biosynthesis, plants and bacteria, GTP => riboflavin/FMN/FAD (module M00125, partly present)
(1) GTP => 2,5-Diamino-6-(5-phospho-D-ribosylamino)pyrimidin-4(3H)-one. GTP + 4 H2O <=> Formate + 2,5-Diamino-6-(5-phospho-D-ribosylamino)pyrimidin-4(3H)-one + 2 Orthophosphate (R00425, EC 3.5.4.25). Catalysed by GTP cyclohydrolase II: ribA (F9288_05185); 3,4-dihydroxy 2-butanone 4-phosphate synthase / GTP cyclohydrolase II: ribB (F9288_00715), ribB (F9288_05415), F9288_09750, ribB (F9288_18675).
(2) 2,5-Diamino-6-(5-phospho-D-ribosylamino)pyrimidin-4(3H)-one => 5-Amino-6-(5'-phosphoribosylamino)uracil. 2,5-Diamino-6-(5-phospho-D-ribosylamino)pyrimidin-4(3H)-one + H2O <=> 5-Amino-6-(5'-phosphoribosylamino)uracil + Ammonia (R03459, EC 3.5.4.26). Catalysed by diaminohydroxyphosphoribosylaminopyrimidine deaminase / 5-amino-6-(5-phosphoribosylamino)uracil reductase: ribD (F9288_05425).
(3) 5-Amino-6-(5'-phosphoribosylamino)uracil => 5-Amino-6-(5'-phospho-D-ribitylamino)uracil. 5-Amino-6-(5'-phospho-D-ribitylamino)uracil + NADP+ <=> 5-Amino-6-(5'-phosphoribosylamino)uracil + NADPH + H+ (R03458, EC 1.1.1.193). Catalysed by diaminohydroxyphosphoribosylaminopyrimidine deaminase / 5-amino-6-(5-phosphoribosylamino)uracil reductase: ribD.
(4) 5-Amino-6-(5'-phospho-D-ribitylamino)uracil => 5-Amino-6-(1-D-ribitylamino)uracil. Reaction R07280. No gene is listed for this step.
(5) New starting compound: D-Ribulose 5-phosphate => L-3,4-Dihydroxybutan-2-one 4-phosphate. D-Ribulose 5-phosphate <=> L-3,4-Dihydroxybutan-2-one 4-phosphate + Formate (R07281, EC 4.1.99.12). Catalysed by 3,4-dihydroxy 2-butanone 4-phosphate synthase / GTP cyclohydrolase II: ribB, F9288_09750.
(6) 5-Amino-6-(1-D-ribitylamino)uracil + L-3,4-Dihydroxybutan-2-one 4-phosphate => 6,7-Dimethyl-8-(D-ribityl)lumazine. 5-Amino-6-(1-D-ribitylamino)uracil + L-3,4-Dihydroxybutan-2-one 4-phosphate <=> 6,7-Dimethyl-8-(D-ribityl)lumazine + 2 H2O + Orthophosphate (R04457, EC 2.5.1.78). Catalysed by 6,7-dimethyl-8-ribityllumazine synthase: F9288_05410.
(7) 6,7-Dimethyl-8-(D-ribityl)lumazine => Riboflavin. 2 6,7-Dimethyl-8-(D-ribityl)lumazine <=> Riboflavin + 5-Amino-6-(1-D-ribitylamino)uracil (R00066, EC 2.5.1.9). Catalysed by riboflavin synthase: F9288_05420.
(8) Riboflavin => FMN. ATP + Riboflavin <=> ADP + FMN (R00549, EC 2.7.1.26). Catalysed by riboflavin kinase / FMN adenylyltransferase: F9288_15105.
(9) FMN => FAD. ATP + FMN <=> Diphosphate + FAD (R00161, EC 2.7.7.2). Catalysed by riboflavin kinase / FMN adenylyltransferase: F9288_15105.

Further reactions
- FMN => Riboflavin. FMN + H2O <=> Riboflavin + Orthophosphate (R00548, EC 3.1.3.2). Catalysed by acid phosphatase (class A): F9288_12845.
- Dimethylallyl phosphate + Reduced FMN => Prenylated FMNH2. Dimethylallyl phosphate + Reduced FMN <=> Prenylated FMNH2 + Orthophosphate (R11225, EC 2.5.1.129). Catalysed by flavin prenyltransferase: F9288_13535.
- FMN => Reduced FMN. Reduced FMN + NADP+ <=> FMN + NADPH + H+ (R05706, EC 1.5.1.38). Catalysed by FMN reductase: F9288_05815, F9288_18615.
- Dimethylallyl diphosphate => Dimethylallyl phosphate. Dimethylallyl diphosphate + H2O <=> Dimethylallyl phosphate + Orthophosphate (R12896, EC 3.6.1.-). Catalysed by ADP-ribose diphosphatase: F9288_00210.
